Phenylobacterium-zucineum (paromita98/RECONSTRUCTION-OF-GENOME-SCALE-METABOLIC-MODEL): cyclohexanol degradation
Organism: Phenylobacterium zucineum
5 reactions and 6 genes.

- H+ + NADH + Cyclohexanone ⇌ NAD + Hexalin in the cytosol. cyclohexanol:NAD+ oxidoreductase (EC 1.1.1.245), encoded by NC_011144_1_3228188_3228952. KEGG R02229; MetaNetX MNXR107392.
- H+ + O2 + NADPH + Cyclohexanone → H2O + NADP + 2-Oxepanone in the cytosol. Cyclohexanone,NADPH:oxygen oxidoreductase (6-hydroxylating 1,2-lactonizing) (EC 1.14.13.22), encoded by NC_011144_1_2052375_2050984 or NC_011144_1_2390937_2392367. KEGG R02231; MetaNetX MNXR107393.
- NAD + 6-Hydroxyhexanoate ⇌ H+ + NADH + 6-Oxohexanoate in the cytosol. 6-Hydroxyhexanoate:NAD oxidoreductase (EC 1.1.1.258), no gene assigned. KEGG R05283; MetaNetX MNXR109454.
- H2O + NADP + 6-Oxohexanoate ⇌ 2 H+ + NADPH + Adipate in the cytosol. 6-Oxohexanoate:NADP oxidoreductase (EC 1.2.1.63), encoded by NC_011144_1_1842046_1843410 or NC_011144_1_2827533_2826115 or NC_011144_1_3263137_3261725. KEGG R05099; MetaNetX MNXR109317.
- H+ + O2 + NADPH + 2-Hydroxycyclohexan-1-one → H2O + NADP + 1-Oxa-2-oxo-3-hydroxycycloheptane in the cytosol. rxn04472 (EC 1.14.13.22), encoded by NC_011144_1_2052375_2050984 or NC_011144_1_2390937_2392367. KEGG R06622; MetaNetX MNXR110400.